# Taurine and hypotaurine metabolism - Halomonas sp. A020
KEGG pathway haaz00430
Organism: Halomonas sp. A020 (Prokaryotes > Bacteria > other Gammaproteobacteria > Halomonas)
Derived from the reference map by orthology, which does not show that the pathway is active here.
Class: Metabolism > Metabolism of other amino acids

Phosphate acetyltransferase-acetate kinase pathway, acetyl-CoA => acetate (module M00579, complete in this genome)
Step 1: Acetyl-CoA <=> Acetyl phosphate. Acetyl-CoA + Orthophosphate <=> CoA + Acetyl phosphate (R00230, EC 2.3.1.8). Catalysed by phosphate acetyltransferase: pta (HaloA020_20750).
Step 2: Acetyl phosphate <=> Acetate. ATP + Acetate <=> ADP + Acetyl phosphate (R00315, EC 2.7.2.1). Catalysed by acetate kinase: ackA (HaloA020_20760).

Further reactions
* Sulfoacetaldehyde => 2-Hydroxyethanesulfonate. Sulfoacetaldehyde + NADPH + H+ <=> 2-Hydroxyethanesulfonate + NADP+ (R02600, EC 1.1.1.313). Catalysed by sulfoacetaldehyde reductase: HaloA020_06590.
* L-Glutamate => 2-Oxoglutarate. L-Glutamate + NAD+ + H2O <=> 2-Oxoglutarate + Ammonia + NADH + H+ (R00243, EC 1.4.1.2). Catalysed by glutamate dehydrogenase: gdhB (HaloA020_22460).
* Taurine => 5-L-Glutamyl-taurine. (5-L-Glutamyl)-peptide + Taurine <=> Peptide + 5-L-Glutamyl-taurine (R01687, EC 2.3.2.2). Catalysed by gamma-glutamyltranspeptidase / glutathione hydrolase: HaloA020_20200, HaloA020_27560.
* L-Alanine <=> Pyruvate. L-Alanine + NAD+ + H2O <=> Pyruvate + Ammonia + NADH + H+ (R00396, EC 1.4.1.1). Catalysed by alanine dehydrogenase: ald (HaloA020_16170).

Modules complete in this genome
* Phosphate acetyltransferase-acetate kinase pathway, acetyl-CoA => acetate (M00579)
